A KEGG organism pathway
Organism: Thioalkalivibrio paradoxus (Prokaryotes > Bacteria > other Gammaproteobacteria > Thioalkalivibrio) (part 1 of 7)
Genes are placed on KEGG's reference pathway by orthology. The organism may not use every step.

[Reaction sequence 1]
1. Acetyl-[acyl-carrier protein] + Malonyl-[acyl-carrier protein] <=> Acetoacetyl-[acp]. Acetyl-[acyl-carrier protein] + Malonyl-[acyl-carrier protein] <=> Acetoacetyl-[acp] + CO2 + Acyl-carrier protein (R04355, EC 2.3.1.179). Catalysed by 3-oxoacyl-[acyl-carrier-protein] synthase II: THITH_08735.
2. Acetoacetyl-[acp] <=> (3R)-3-Hydroxybutanoyl-[acyl-carrier protein]. (3R)-3-Hydroxybutanoyl-[acyl-carrier protein] + NADP+ <=> Acetoacetyl-[acp] + NADPH + H+ (R04533, EC 1.1.1.100). Catalysed by 3-oxoacyl-[acyl-carrier protein] reductase: THITH_04725, THITH_08745.
3. (3R)-3-Hydroxybutanoyl-[acyl-carrier protein] <=> But-2-enoyl-[acyl-carrier protein]. (3R)-3-Hydroxybutanoyl-[acyl-carrier protein] <=> But-2-enoyl-[acyl-carrier protein] + H2O (R04428, EC 4.2.1.59). Catalysed by 3-hydroxyacyl-[acyl-carrier protein] dehydratase / trans-2-decenoyl-[acyl-carrier protein] isomerase: THITH_04415; 3-hydroxyacyl-[acyl-carrier-protein] dehydratase: THITH_10405.
4. But-2-enoyl-[acyl-carrier protein] <=> Butyryl-[acp]. Butyryl-[acp] + NAD+ <=> But-2-enoyl-[acyl-carrier protein] + NADH + H+ (R04429, EC 1.3.1.9). Catalysed by enoyl-[acyl-carrier protein] reductase I: THITH_07750, THITH_13205. Alternatively: Butyryl-[acp] + NADP+ <=> But-2-enoyl-[acyl-carrier protein] + NADPH + H+ (R04430, EC 1.3.1.10). Catalysed by enoyl-[acyl-carrier protein] reductase I: THITH_07750, THITH_13205.
5. Butyryl-[acp] + Malonyl-[acyl-carrier protein] <=> 3-Oxohexanoyl-[acp]. Butyryl-[acp] + Malonyl-[acyl-carrier protein] <=> 3-Oxohexanoyl-[acp] + CO2 + Acyl-carrier protein (R04952, EC 2.3.1.179). Catalysed by 3-oxoacyl-[acyl-carrier-protein] synthase II: THITH_08735.
6. 3-Oxohexanoyl-[acp] <=> (3R)-3-Hydroxyhexanoyl-[acyl-carrier protein]. (3R)-3-Hydroxyhexanoyl-[acyl-carrier protein] + NADP+ <=> 3-Oxohexanoyl-[acp] + NADPH + H+ (R04953, EC 1.1.1.100). Catalysed by 3-oxoacyl-[acyl-carrier protein] reductase: THITH_04725, THITH_08745.
7. (3R)-3-Hydroxyhexanoyl-[acyl-carrier protein] <=> trans-Hex-2-enoyl-[acp]. (3R)-3-Hydroxyhexanoyl-[acyl-carrier protein] <=> trans-Hex-2-enoyl-[acp] + H2O (R04954, EC 4.2.1.59). Catalysed by 3-hydroxyacyl-[acyl-carrier protein] dehydratase / trans-2-decenoyl-[acyl-carrier protein] isomerase: THITH_04415; 3-hydroxyacyl-[acyl-carrier-protein] dehydratase: THITH_10405.
8. trans-Hex-2-enoyl-[acp] <=> Hexanoyl-[acp]. Hexanoyl-[acp] + NAD+ <=> trans-Hex-2-enoyl-[acp] + NADH + H+ (R04955, EC 1.3.1.9). Catalysed by enoyl-[acyl-carrier protein] reductase I: THITH_07750, THITH_13205. Alternatively: Hexanoyl-[acp] + NADP+ <=> trans-Hex-2-enoyl-[acp] + NADPH + H+ (R04956, EC 1.3.1.10). Catalysed by enoyl-[acyl-carrier protein] reductase I: THITH_07750, THITH_13205.
9. Hexanoyl-[acp] + Malonyl-[acyl-carrier protein] <=> 3-Oxooctanoyl-[acp]. Hexanoyl-[acp] + Malonyl-[acyl-carrier protein] <=> 3-Oxooctanoyl-[acp] + CO2 + Acyl-carrier protein (R04957, EC 2.3.1.179). Catalysed by 3-oxoacyl-[acyl-carrier-protein] synthase II: THITH_08735.
10. 3-Oxooctanoyl-[acp] <=> (3R)-3-Hydroxyoctanoyl-[acyl-carrier protein]. (3R)-3-Hydroxyoctanoyl-[acyl-carrier protein] + NADP+ <=> 3-Oxooctanoyl-[acp] + NADPH + H+ (R04536, EC 1.1.1.100). Catalysed by 3-oxoacyl-[acyl-carrier protein] reductase: THITH_04725, THITH_08745.
11. (3R)-3-Hydroxyoctanoyl-[acyl-carrier protein] <=> trans-Oct-2-enoyl-[acp]. (3R)-3-Hydroxyoctanoyl-[acyl-carrier protein] <=> trans-Oct-2-enoyl-[acp] + H2O (R04537, EC 4.2.1.59). Catalysed by 3-hydroxyacyl-[acyl-carrier protein] dehydratase / trans-2-decenoyl-[acyl-carrier protein] isomerase: THITH_04415; 3-hydroxyacyl-[acyl-carrier-protein] dehydratase: THITH_10405.
12. trans-Oct-2-enoyl-[acp] <=> Octanoyl-[acp]. Octanoyl-[acp] + NAD+ <=> trans-Oct-2-enoyl-[acp] + NADH + H+ (R04958, EC 1.3.1.9). Catalysed by enoyl-[acyl-carrier protein] reductase I: THITH_07750, THITH_13205. Alternatively: Octanoyl-[acp] + NADP+ <=> trans-Oct-2-enoyl-[acp] + NADPH + H+ (R04959, EC 1.3.1.10). Catalysed by enoyl-[acyl-carrier protein] reductase I: THITH_07750, THITH_13205.
13. Octanoyl-[acp] + Malonyl-[acyl-carrier protein] <=> 3-Oxodecanoyl-[acp]. Octanoyl-[acp] + Malonyl-[acyl-carrier protein] <=> 3-Oxodecanoyl-[acp] + CO2 + Acyl-carrier protein (R04960, EC 2.3.1.179). Catalysed by 3-oxoacyl-[acyl-carrier-protein] synthase II: THITH_08735.
14. 3-Oxodecanoyl-[acp] <=> (3R)-3-Hydroxydecanoyl-[acyl-carrier protein]. (3R)-3-Hydroxydecanoyl-[acyl-carrier protein] + NADP+ <=> 3-Oxodecanoyl-[acp] + NADPH (R04534, EC 1.1.1.100). Catalysed by 3-oxoacyl-[acyl-carrier protein] reductase: THITH_04725, THITH_08745.
15. (3R)-3-Hydroxydecanoyl-[acyl-carrier protein] <=> trans-Dec-2-enoyl-[acp]. (3R)-3-Hydroxydecanoyl-[acyl-carrier protein] <=> trans-Dec-2-enoyl-[acp] + H2O (R04535, EC 4.2.1.59). Catalysed by 3-hydroxyacyl-[acyl-carrier protein] dehydratase / trans-2-decenoyl-[acyl-carrier protein] isomerase: THITH_04415; 3-hydroxyacyl-[acyl-carrier-protein] dehydratase: THITH_10405.
16. trans-Dec-2-enoyl-[acp] <=> Decanoyl-[acp]. Decanoyl-[acp] + NAD+ <=> trans-Dec-2-enoyl-[acp] + NADH + H+ (R04961, EC 1.3.1.9). Catalysed by enoyl-[acyl-carrier protein] reductase I: THITH_07750, THITH_13205. Alternatively: Decanoyl-[acp] + NADP+ <=> trans-Dec-2-enoyl-[acp] + NADPH + H+ (R04962, EC 1.3.1.10). Catalysed by enoyl-[acyl-carrier protein] reductase I: THITH_07750, THITH_13205.
17. Decanoyl-[acp] + Malonyl-[acyl-carrier protein] <=> 3-Oxododecanoyl-[acp]. Decanoyl-[acp] + Malonyl-[acyl-carrier protein] <=> 3-Oxododecanoyl-[acp] + CO2 + Acyl-carrier protein (R04963, EC 2.3.1.179). Catalysed by 3-oxoacyl-[acyl-carrier-protein] synthase II: THITH_08735.
18. 3-Oxododecanoyl-[acp] <=> (3R)-3-Hydroxydodecanoyl-[acyl-carrier protein]. (3R)-3-Hydroxydodecanoyl-[acyl-carrier protein] + NADP+ <=> 3-Oxododecanoyl-[acp] + NADPH + H+ (R04964, EC 1.1.1.100). Catalysed by 3-oxoacyl-[acyl-carrier protein] reductase: THITH_04725, THITH_08745.
19. (3R)-3-Hydroxydodecanoyl-[acyl-carrier protein] <=> trans-Dodec-2-enoyl-[acp]. (3R)-3-Hydroxydodecanoyl-[acyl-carrier protein] <=> trans-Dodec-2-enoyl-[acp] + H2O (R04965, EC 4.2.1.59). Catalysed by 3-hydroxyacyl-[acyl-carrier protein] dehydratase / trans-2-decenoyl-[acyl-carrier protein] isomerase: THITH_04415; 3-hydroxyacyl-[acyl-carrier-protein] dehydratase: THITH_10405.
20. trans-Dodec-2-enoyl-[acp] <=> Dodecanoyl-[acyl-carrier protein]. Dodecanoyl-[acyl-carrier protein] + NAD+ <=> trans-Dodec-2-enoyl-[acp] + NADH + H+ (R04724, EC 1.3.1.9). Catalysed by enoyl-[acyl-carrier protein] reductase I: THITH_07750, THITH_13205. Alternatively: Dodecanoyl-[acyl-carrier protein] + NADP+ <=> trans-Dodec-2-enoyl-[acp] + NADPH + H+ (R04725, EC 1.3.1.10). Catalysed by enoyl-[acyl-carrier protein] reductase I: THITH_07750, THITH_13205.
21. Dodecanoyl-[acyl-carrier protein] + Malonyl-[acyl-carrier protein] <=> 3-Oxotetradecanoyl-[acp]. Dodecanoyl-[acyl-carrier protein] + Malonyl-[acyl-carrier protein] <=> 3-Oxotetradecanoyl-[acp] + CO2 + Acyl-carrier protein (R04726, EC 2.3.1.179). Catalysed by 3-oxoacyl-[acyl-carrier-protein] synthase II: THITH_08735.
22. 3-Oxotetradecanoyl-[acp] <=> (3R)-3-Hydroxytetradecanoyl-[acyl-carrier protein]. (3R)-3-Hydroxytetradecanoyl-[acyl-carrier protein] + NADP+ <=> 3-Oxotetradecanoyl-[acp] + NADPH + H+ (R04566, EC 1.1.1.100). Catalysed by 3-oxoacyl-[acyl-carrier protein] reductase: THITH_04725, THITH_08745.
23. (3R)-3-Hydroxytetradecanoyl-[acyl-carrier protein] <=> trans-Tetradec-2-enoyl-[acp]. (3R)-3-Hydroxytetradecanoyl-[acyl-carrier protein] <=> trans-Tetradec-2-enoyl-[acp] + H2O (R04568, EC 4.2.1.59). Catalysed by 3-hydroxyacyl-[acyl-carrier protein] dehydratase / trans-2-decenoyl-[acyl-carrier protein] isomerase: THITH_04415; 3-hydroxyacyl-[acyl-carrier-protein] dehydratase: THITH_10405.
24. trans-Tetradec-2-enoyl-[acp] <=> Tetradecanoyl-[acp]. Tetradecanoyl-[acp] + NAD+ <=> trans-Tetradec-2-enoyl-[acp] + NADH + H+ (R04966, EC 1.3.1.9). Catalysed by enoyl-[acyl-carrier protein] reductase I: THITH_07750, THITH_13205. Alternatively: Tetradecanoyl-[acp] + NADP+ <=> trans-Tetradec-2-enoyl-[acp] + NADPH + H+ (R04967, EC 1.3.1.10). Catalysed by enoyl-[acyl-carrier protein] reductase I: THITH_07750, THITH_13205.
25. Tetradecanoyl-[acp] + Malonyl-[acyl-carrier protein] <=> 3-Oxohexadecanoyl-[acp]. Tetradecanoyl-[acp] + Malonyl-[acyl-carrier protein] <=> 3-Oxohexadecanoyl-[acp] + CO2 + Acyl-carrier protein (R04968, EC 2.3.1.179). Catalysed by 3-oxoacyl-[acyl-carrier-protein] synthase II: THITH_08735.
26. 3-Oxohexadecanoyl-[acp] <=> (3R)-3-Hydroxypalmitoyl-[acyl-carrier protein]. (3R)-3-Hydroxypalmitoyl-[acyl-carrier protein] + NADP+ <=> 3-Oxohexadecanoyl-[acp] + NADPH + H+ (R04543, EC 1.1.1.100). Catalysed by 3-oxoacyl-[acyl-carrier protein] reductase: THITH_04725, THITH_08745.
27. (3R)-3-Hydroxypalmitoyl-[acyl-carrier protein] <=> trans-Hexadec-2-enoyl-[acp]. (3R)-3-Hydroxypalmitoyl-[acyl-carrier protein] <=> trans-Hexadec-2-enoyl-[acp] + H2O (R04544, EC 4.2.1.59). Catalysed by 3-hydroxyacyl-[acyl-carrier protein] dehydratase / trans-2-decenoyl-[acyl-carrier protein] isomerase: THITH_04415; 3-hydroxyacyl-[acyl-carrier-protein] dehydratase: THITH_10405.
28. trans-Hexadec-2-enoyl-[acp] <=> Hexadecanoyl-[acp]. Hexadecanoyl-[acp] + NAD+ <=> trans-Hexadec-2-enoyl-[acp] + NADH + H+ (R04969, EC 1.3.1.9). Catalysed by enoyl-[acyl-carrier protein] reductase I: THITH_07750, THITH_13205. Alternatively: Hexadecanoyl-[acp] + NADP+ <=> trans-Hexadec-2-enoyl-[acp] + NADPH + H+ (R04970, EC 1.3.1.10). Catalysed by enoyl-[acyl-carrier protein] reductase I: THITH_07750, THITH_13205.

[Reaction sequence 2]
1. Acetyl-CoA + Oxaloacetate <=> Citrate. Citrate + CoA <=> Acetyl-CoA + H2O + Oxaloacetate (R00351, EC 2.3.3.1). Catalysed by citrate synthase: gltA (THITH_09715).
2. Citrate <=> Isocitrate. Citrate <=> cis-Aconitate + H2O (R01325, EC 4.2.1.3). Catalysed by aconitate hydratase A / 2-methylisocitrate dehydratase: THITH_08790. Then: Isocitrate <=> cis-Aconitate + H2O (R01900, EC 4.2.1.3). Catalysed by aconitate hydratase A / 2-methylisocitrate dehydratase: THITH_08790. Alternatively: Citrate <=> Isocitrate (R01324, EC 4.2.1.3). Catalysed by aconitate hydratase A / 2-methylisocitrate dehydratase: THITH_08790.
3. Isocitrate <=> 2-Oxoglutarate. Isocitrate + NADP+ <=> Oxalosuccinate + NADPH + H+ (R01899, EC 1.1.1.42). Catalysed by isocitrate dehydrogenase: THITH_08770. Then: Oxalosuccinate <=> 2-Oxoglutarate + CO2 (R00268, EC 1.1.1.42). Catalysed by isocitrate dehydrogenase: THITH_08770. Alternatively: Isocitrate + NADP+ <=> 2-Oxoglutarate + CO2 + NADPH + H+ (R00267, EC 1.1.1.42). Catalysed by isocitrate dehydrogenase: THITH_08770.
4. 2-Oxoglutarate + Enzyme N6-(lipoyl)lysine => [Dihydrolipoyllysine-residue succinyltransferase] S-succinyldihydrolipoyllysine. 2-Oxoglutarate + Thiamin diphosphate <=> 3-Carboxy-1-hydroxypropyl-ThPP + CO2 (R00621, EC 1.2.4.2). Catalysed by 2-oxoglutarate dehydrogenase E1 component: THITH_17390. Then: 3-Carboxy-1-hydroxypropyl-ThPP + Enzyme N6-(lipoyl)lysine <=> [Dihydrolipoyllysine-residue succinyltransferase] S-succinyldihydrolipoyllysine + Thiamin diphosphate (R03316, EC 1.2.4.2). Catalysed by 2-oxoglutarate dehydrogenase E1 component: THITH_17390. Alternatively: 2-Oxoglutarate + Enzyme N6-(lipoyl)lysine <=> [Dihydrolipoyllysine-residue succinyltransferase] S-succinyldihydrolipoyllysine + CO2 (R01700, EC 1.2.4.2). Catalysed by 2-oxoglutarate dehydrogenase E1 component: THITH_17390.
5. [Dihydrolipoyllysine-residue succinyltransferase] S-succinyldihydrolipoyllysine => Succinyl-CoA + Enzyme N6-(dihydrolipoyl)lysine. Succinyl-CoA + Enzyme N6-(dihydrolipoyl)lysine <=> CoA + [Dihydrolipoyllysine-residue succinyltransferase] S-succinyldihydrolipoyllysine (R02570, EC 2.3.1.61). Catalysed by 2-oxoglutarate dehydrogenase E2 component (dihydrolipoamide succinyltransferase): THITH_17385.
6. Enzyme N6-(dihydrolipoyl)lysine <=> Enzyme N6-(lipoyl)lysine. Enzyme N6-(dihydrolipoyl)lysine + NAD+ <=> Enzyme N6-(lipoyl)lysine + NADH + H+ (R07618, EC 1.8.1.4). Catalysed by dihydrolipoyl dehydrogenase: THITH_14740.
7. Succinyl-CoA <=> Succinate. ATP + Succinate + CoA <=> ADP + Orthophosphate + Succinyl-CoA (R00405, EC 6.2.1.5). Catalysed by succinyl-CoA synthetase alpha subunit: THITH_14000; succinyl-CoA synthetase beta subunit: sucC (THITH_14005).
8. Succinate <=> Fumarate. Quinone + Succinate <=> Hydroquinone + Fumarate (R02164, EC 1.3.5.1). Catalysed by succinate dehydrogenase flavoprotein subunit: THITH_10600; succinate dehydrogenase flavoprotein subunit: sdhA (THITH_09435); succinate dehydrogenase iron-sulfur subunit: sdhB (THITH_09430); succinate dehydrogenase cytochrome b subunit: THITH_09445; succinate dehydrogenase membrane anchor subunit: THITH_09440; succinate dehydrogenase iron-sulfur subunit: frdB (THITH_10595); succinate dehydrogenase subunit C: THITH_10605.
9. Fumarate <=> (S)-Malate. (S)-Malate <=> Fumarate + H2O (R01082, EC 4.2.1.2). Catalysed by fumarate hydratase, class II: THITH_08810.
10. (S)-Malate <=> Oxaloacetate. (S)-Malate + NAD+ <=> Oxaloacetate + NADH + H+ (R00342, EC 1.1.1.37). Catalysed by malate dehydrogenase: THITH_16370.

[Reaction sequence 3]
1. Pyruvate <=> (S)-2-Acetolactate. (S)-2-Acetolactate + CO2 <=> 2 Pyruvate (R00226, EC 2.2.1.6). Catalysed by acetolactate synthase I/II/III large subunit: THITH_03625; acetolactate synthase I/III small subunit: THITH_03630.
2. (S)-2-Acetolactate <=> 3-Hydroxy-3-methyl-2-oxobutanoic acid (R05071, EC 1.1.1.86). Catalysed by ketol-acid reductoisomerase: THITH_03635.
3. 3-Hydroxy-3-methyl-2-oxobutanoic acid => (R)-2,3-Dihydroxy-3-methylbutanoate. (R)-2,3-Dihydroxy-3-methylbutanoate + NADP+ <=> 3-Hydroxy-3-methyl-2-oxobutanoic acid + NADPH + H+ (R04440, EC 1.1.1.86). Catalysed by ketol-acid reductoisomerase: THITH_03635.
Alternative to steps 2-3: (S)-2-Acetolactate => (R)-2,3-Dihydroxy-3-methylbutanoate. (R)-2,3-Dihydroxy-3-methylbutanoate + NADP+ <=> (S)-2-Acetolactate + NADPH + H+ (R04439, EC 1.1.1.86). Catalysed by ketol-acid reductoisomerase: THITH_03635.
4. (R)-2,3-Dihydroxy-3-methylbutanoate <=> 3-Methyl-2-oxobutanoic acid. (R)-2,3-Dihydroxy-3-methylbutanoate <=> 3-Methyl-2-oxobutanoic acid + H2O (R04441, EC 4.2.1.9). Catalysed by dihydroxy-acid dehydratase: THITH_15390.
5. 3-Methyl-2-oxobutanoic acid <=> L-Valine. L-Valine + 2-Oxoglutarate <=> 3-Methyl-2-oxobutanoic acid + L-Glutamate (R01214, EC 2.6.1.42). Catalysed by branched-chain amino acid aminotransferase: THITH_15185.
6. New starting compound: 2-Oxobutanoate <=> (S)-2-Aceto-2-hydroxybutanoate. Pyruvate + 2-Oxobutanoate <=> (S)-2-Aceto-2-hydroxybutanoate + CO2 (R08648, EC 2.2.1.6). Catalysed by acetolactate synthase I/II/III large subunit: THITH_03625; acetolactate synthase I/III small subunit: THITH_03630.
7. (S)-2-Aceto-2-hydroxybutanoate <=> (R)-3-Hydroxy-3-methyl-2-oxopentanoate (R05069, EC 1.1.1.86). Catalysed by ketol-acid reductoisomerase: THITH_03635.
8. (R)-3-Hydroxy-3-methyl-2-oxopentanoate => (R)-2,3-Dihydroxy-3-methylpentanoate. (R)-2,3-Dihydroxy-3-methylpentanoate + NADP+ <=> (R)-3-Hydroxy-3-methyl-2-oxopentanoate + NADPH + H+ (R05068, EC 1.1.1.86). Catalysed by ketol-acid reductoisomerase: THITH_03635.
9. (R)-2,3-Dihydroxy-3-methylpentanoate <=> (S)-3-Methyl-2-oxopentanoic acid. (R)-2,3-Dihydroxy-3-methylpentanoate <=> (S)-3-Methyl-2-oxopentanoic acid + H2O (R05070, EC 4.2.1.9). Catalysed by dihydroxy-acid dehydratase: THITH_15390.
10. (S)-3-Methyl-2-oxopentanoic acid <=> L-Isoleucine. L-Isoleucine + 2-Oxoglutarate <=> (S)-3-Methyl-2-oxopentanoic acid + L-Glutamate (R02199, EC 2.6.1.42). Catalysed by branched-chain amino acid aminotransferase: THITH_15185.

[Reaction sequence 4]
1. 5-Phospho-alpha-D-ribose 1-diphosphate + L-Glutamine <=> 5-Phosphoribosylamine. 5-Phosphoribosylamine + Diphosphate + L-Glutamate <=> L-Glutamine + 5-Phospho-alpha-D-ribose 1-diphosphate + H2O (R01072, EC 2.4.2.14). Catalysed by amidophosphoribosyltransferase: THITH_10730.
2. 5-Phosphoribosylamine <=> 5'-Phosphoribosylglycinamide. ATP + 5-Phosphoribosylamine + Glycine <=> ADP + Orthophosphate + 5'-Phosphoribosylglycinamide (R04144, EC 6.3.4.13). Catalysed by phosphoribosylamine---glycine ligase: THITH_16340.
3. 5'-Phosphoribosylglycinamide <=> 5'-Phosphoribosyl-N-formylglycinamide. 10-Formyltetrahydrofolate + 5'-Phosphoribosylglycinamide <=> Tetrahydrofolate + 5'-Phosphoribosyl-N-formylglycinamide (R04325, EC 2.1.2.2). Catalysed by phosphoribosylglycinamide formyltransferase 1: THITH_02780.
4. 5'-Phosphoribosyl-N-formylglycinamide <=> 2-(Formamido)-N1-(5'-phosphoribosyl)acetamidine. ATP + 5'-Phosphoribosyl-N-formylglycinamide + L-Glutamine + H2O <=> ADP + Orthophosphate + 2-(Formamido)-N1-(5'-phosphoribosyl)acetamidine + L-Glutamate (R04463, EC 6.3.5.3). Catalysed by phosphoribosylformylglycinamidine synthase: THITH_07835.
5. 2-(Formamido)-N1-(5'-phosphoribosyl)acetamidine <=> Aminoimidazole ribotide. ATP + 2-(Formamido)-N1-(5'-phosphoribosyl)acetamidine <=> ADP + Orthophosphate + Aminoimidazole ribotide (R04208, EC 6.3.3.1). Catalysed by phosphoribosylformylglycinamidine cyclo-ligase: THITH_02785.
6. Aminoimidazole ribotide <=> 5-Carboxyamino-1-(5-phospho-D-ribosyl)imidazole. ATP + Aminoimidazole ribotide + HCO3- <=> ADP + Orthophosphate + 5-Carboxyamino-1-(5-phospho-D-ribosyl)imidazole (R07404, EC 6.3.4.18). Catalysed by 5-(carboxyamino)imidazole ribonucleotide synthase: THITH_15905.
7. 5-Carboxyamino-1-(5-phospho-D-ribosyl)imidazole <=> 1-(5-Phospho-D-ribosyl)-5-amino-4-imidazolecarboxylate (R07405, EC 5.4.99.18). Catalysed by 5-(carboxyamino)imidazole ribonucleotide mutase: THITH_15910.
8. 1-(5-Phospho-D-ribosyl)-5-amino-4-imidazolecarboxylate <=> 1-(5'-Phosphoribosyl)-5-amino-4-(N-succinocarboxamide)-imidazole. ATP + 1-(5-Phospho-D-ribosyl)-5-amino-4-imidazolecarboxylate + L-Aspartate <=> ADP + Orthophosphate + 1-(5'-Phosphoribosyl)-5-amino-4-(N-succinocarboxamide)-imidazole (R04591, EC 6.3.2.6). Catalysed by phosphoribosylaminoimidazole-succinocarboxamide synthase: THITH_15915.
9. 1-(5'-Phosphoribosyl)-5-amino-4-(N-succinocarboxamide)-imidazole <=> 1-(5'-Phosphoribosyl)-5-amino-4-imidazolecarboxamide. 1-(5'-Phosphoribosyl)-5-amino-4-(N-succinocarboxamide)-imidazole <=> Fumarate + 1-(5'-Phosphoribosyl)-5-amino-4-imidazolecarboxamide (R04559, EC 4.3.2.2). Catalysed by adenylosuccinate lyase: THITH_08815.
10. 1-(5'-Phosphoribosyl)-5-amino-4-imidazolecarboxamide <=> 1-(5'-Phosphoribosyl)-5-formamido-4-imidazolecarboxamide. 10-Formyltetrahydrofolate + 1-(5'-Phosphoribosyl)-5-amino-4-imidazolecarboxamide <=> Tetrahydrofolate + 1-(5'-Phosphoribosyl)-5-formamido-4-imidazolecarboxamide (R04560, EC 2.1.2.3). Catalysed by phosphoribosylaminoimidazolecarboxamide formyltransferase / IMP cyclohydrolase: purH (THITH_16335).
11. 1-(5'-Phosphoribosyl)-5-formamido-4-imidazolecarboxamide <=> IMP. IMP + H2O <=> 1-(5'-Phosphoribosyl)-5-formamido-4-imidazolecarboxamide (R01127, EC 3.5.4.10). Catalysed by phosphoribosylaminoimidazolecarboxamide formyltransferase / IMP cyclohydrolase: purH.

[Reaction sequence 5]
1. L-Glutamate <=> L-Glutamyl-tRNA(Glu). tRNA(Glu) + L-Glutamate + ATP <=> L-Glutamyl-tRNA(Glu) + Diphosphate + AMP (R05578, EC 6.1.1.17). Catalysed by glutamyl-tRNA synthetase: gltX (THITH_07605).
2. L-Glutamyl-tRNA(Glu) <=> (S)-4-Amino-5-oxopentanoate. L-Glutamyl-tRNA(Glu) + NADPH + H+ <=> (S)-4-Amino-5-oxopentanoate + tRNA(Glu) + NADP+ (R04109, EC 1.2.1.70). Catalysed by glutamyl-tRNA reductase: THITH_14805.
3. (S)-4-Amino-5-oxopentanoate <=> 5-Aminolevulinate. 5-Aminolevulinate <=> (S)-4-Amino-5-oxopentanoate (R02272, EC 5.4.3.8). Catalysed by glutamate-1-semialdehyde 2,1-aminomutase: THITH_02510.
4. 5-Aminolevulinate <=> Porphobilinogen. 2 5-Aminolevulinate <=> Porphobilinogen + 2 H2O (R00036, EC 4.2.1.24). Catalysed by porphobilinogen synthase: THITH_15620.
5. Porphobilinogen <=> Hydroxymethylbilane. 4 Porphobilinogen + H2O <=> Hydroxymethylbilane + 4 Ammonia (R00084, EC 2.5.1.61). Catalysed by hydroxymethylbilane synthase: THITH_00070.
6. Hydroxymethylbilane <=> Uroporphyrinogen III. Hydroxymethylbilane <=> Uroporphyrinogen III + H2O (R03165, EC 4.2.1.75). Catalysed by uroporphyrinogen-III synthase: THITH_00065.
7. Uroporphyrinogen III <=> Coproporphyrinogen III. Uroporphyrinogen III <=> Coproporphyrinogen III + 4 CO2 (R03197, EC 4.1.1.37). Catalysed by uroporphyrinogen decarboxylase: hemE (THITH_14910).
8. Coproporphyrinogen III <=> Protoporphyrinogen IX. Coproporphyrinogen III + Oxygen <=> Protoporphyrinogen IX + 2 CO2 + 2 H2O (R03220, EC 1.3.3.3). Catalysed by coproporphyrinogen III oxidase: THITH_15615. Alternatively: Coproporphyrinogen III + 2 S-Adenosyl-L-methionine <=> Protoporphyrinogen IX + 2 CO2 + 2 L-Methionine + 2 5'-Deoxyadenosine (R06895, EC 1.3.98.3). Catalysed by oxygen-independent coproporphyrinogen III oxidase: THITH_06415.
9. Protoporphyrinogen IX <=> Protoporphyrin. Protoporphyrinogen IX + 3 Oxygen <=> Protoporphyrin + 3 Hydrogen peroxide (R03222, EC 1.3.3.4). Catalysed by protoporphyrinogen/coproporphyrinogen III oxidase: THITH_00605.
10. Protoporphyrin <=> Heme. Protoporphyrin + Fe2+ <=> Heme + 2 H+ (R00310, EC 4.98.1.1). Catalysed by protoporphyrin/coproporphyrin ferrochelatase: hemH (THITH_02010).

[Reaction sequence 6]
1. 5-Phospho-alpha-D-ribose 1-diphosphate <=> 1-(5-Phospho-D-ribosyl)-ATP. 1-(5-Phospho-D-ribosyl)-ATP + Diphosphate <=> ATP + 5-Phospho-alpha-D-ribose 1-diphosphate (R01071, EC 2.4.2.17). Catalysed by ATP phosphoribosyltransferase: hisG (THITH_14590); ATP phosphoribosyltransferase regulatory subunit: hisZ (THITH_03515).
2. 1-(5-Phospho-D-ribosyl)-ATP <=> Phosphoribosyl-AMP. 1-(5-Phospho-D-ribosyl)-ATP + H2O <=> Phosphoribosyl-AMP + Diphosphate (R04035, EC 3.6.1.31). Catalysed by phosphoribosyl-ATP pyrophosphohydrolase: THITH_00455.
3. Phosphoribosyl-AMP <=> 5-(5-Phospho-D-ribosylaminoformimino)-1-(5-phosphoribosyl)-imidazole-4-carboxamide. Phosphoribosyl-AMP + H2O <=> 5-(5-Phospho-D-ribosylaminoformimino)-1-(5-phosphoribosyl)-imidazole-4-carboxamide (R04037, EC 3.5.4.19). Catalysed by phosphoribosyl-AMP cyclohydrolase: THITH_11860.
4. 5-(5-Phospho-D-ribosylaminoformimino)-1-(5-phosphoribosyl)-imidazole-4-carboxamide <=> N-(5'-Phospho-D-1'-ribulosylformimino)-5-amino-1-(5''-phospho-D-ribosyl)-4-imidazolecarboxamide (R04640, EC 5.3.1.16). Catalysed by phosphoribosylformimino-5-aminoimidazole carboxamide ribotide isomerase: THITH_00465.
5. N-(5'-Phospho-D-1'-ribulosylformimino)-5-amino-1-(5''-phospho-D-ribosyl)-4-imidazolecarboxamide <=> D-erythro-1-(Imidazol-4-yl)glycerol 3-phosphate. N-(5'-Phospho-D-1'-ribulosylformimino)-5-amino-1-(5''-phospho-D-ribosyl)-4-imidazolecarboxamide + L-Glutamine <=> D-erythro-1-(Imidazol-4-yl)glycerol 3-phosphate + 1-(5'-Phosphoribosyl)-5-amino-4-imidazolecarboxamide + L-Glutamate (R04558, EC 4.3.2.10). Catalysed by imidazole glycerol-phosphate synthase subunit HisF: THITH_00460; imidazole glycerol-phosphate synthase subunit HisH: hisH (THITH_00470).
6. D-erythro-1-(Imidazol-4-yl)glycerol 3-phosphate <=> 3-(Imidazol-4-yl)-2-oxopropyl phosphate. D-erythro-1-(Imidazol-4-yl)glycerol 3-phosphate <=> 3-(Imidazol-4-yl)-2-oxopropyl phosphate + H2O (R03457, EC 4.2.1.19). Catalysed by imidazoleglycerol-phosphate dehydratase: hisB (THITH_00475).
7. 3-(Imidazol-4-yl)-2-oxopropyl phosphate <=> L-Histidinol phosphate. L-Histidinol phosphate + 2-Oxoglutarate <=> 3-(Imidazol-4-yl)-2-oxopropyl phosphate + L-Glutamate (R03243, EC 2.6.1.9). Catalysed by histidinol-phosphate aminotransferase: THITH_07950, THITH_14575.
8. L-Histidinol phosphate <=> L-Histidinol. L-Histidinol phosphate + H2O <=> L-Histidinol + Orthophosphate (R03013, EC 3.1.3.15). Catalysed by histidinol-phosphatase: THITH_02525.
9. L-Histidinol <=> L-Histidinal. L-Histidinol + NAD+ <=> L-Histidinal + NADH + H+ (R03012, EC 1.1.1.23). Catalysed by histidinol dehydrogenase: THITH_14580.
10. L-Histidinal <=> L-Histidine. L-Histidinal + H2O + NAD+ <=> L-Histidine + NADH + H+ (R01163, EC 1.1.1.23). Catalysed by histidinol dehydrogenase: THITH_14580.

[Reaction sequence 7]
1. alpha-D-Glucose <=> alpha-D-Glucose 6-phosphate. ATP + alpha-D-Glucose <=> ADP + alpha-D-Glucose 6-phosphate (R01786, EC 2.7.1.2). Catalysed by glucokinase: THITH_06275.
2. alpha-D-Glucose 6-phosphate <=> D-Fructose 6-phosphate (R13199, EC 5.3.1.9). Catalysed by glucose-6-phosphate isomerase: THITH_13600.
3. D-Fructose 6-phosphate <=> D-Fructose 1,6-bisphosphate. ATP + D-Fructose 6-phosphate <=> ADP + D-Fructose 1,6-bisphosphate (R00756, EC 2.7.1.11). Catalysed by ATP-dependent phosphofructokinase / diphosphate-dependent phosphofructokinase: THITH_01345, THITH_17325.
4. D-Fructose 1,6-bisphosphate <=> Glycerone phosphate + D-Glyceraldehyde 3-phosphate (R01068, EC 4.1.2.13). Catalysed by fructose-bisphosphate aldolase, class II: THITH_15930.
5. Glycerone phosphate <=> D-Glyceraldehyde 3-phosphate. D-Glyceraldehyde 3-phosphate <=> Glycerone phosphate (R01015, EC 5.3.1.1). Catalysed by triosephosphate isomerase (TIM): THITH_13005.
6. D-Glyceraldehyde 3-phosphate <=> 3-Phospho-D-glyceroyl phosphate. D-Glyceraldehyde 3-phosphate + Orthophosphate + NAD+ <=> 3-Phospho-D-glyceroyl phosphate + NADH + H+ (R01061, EC 1.2.1.12). Catalysed by glyceraldehyde 3-phosphate dehydrogenase (phosphorylating): THITH_15945.
7. 3-Phospho-D-glyceroyl phosphate <=> 3-Phospho-D-glycerate. ATP + 3-Phospho-D-glycerate <=> ADP + 3-Phospho-D-glyceroyl phosphate (R01512, EC 2.7.2.3). Catalysed by phosphoglycerate kinase: THITH_15940.
8. 3-Phospho-D-glycerate <=> 2-Phospho-D-glycerate. 2-Phospho-D-glycerate <=> 3-Phospho-D-glycerate (R01518, EC 5.4.2.12). Catalysed by 2,3-bisphosphoglycerate-independent phosphoglycerate mutase: THITH_00150.
9. 2-Phospho-D-glycerate <=> Phosphoenolpyruvate. 2-Phospho-D-glycerate <=> Phosphoenolpyruvate + H2O (R00658, EC 4.2.1.11). Catalysed by enolase 1/2/3: eno (THITH_07085).
10. Phosphoenolpyruvate <=> Pyruvate. ATP + Pyruvate <=> ADP + Phosphoenolpyruvate (R00200, EC 2.7.1.40). Catalysed by pyruvate kinase: THITH_11645, THITH_15935.

[Reaction sequence 8]
1. Cob(II)yrinate a,c diamide <=> Adenosyl cobyrinate a,c diamide. 2 ATP + 2 Cob(II)yrinate a,c diamide + [Reduced NADPH---hemoprotein reductase] <=> 2 Triphosphate + 2 Adenosyl cobyrinate a,c diamide + [Oxidized NADPH---hemoprotein reductase] (R12184, EC 2.5.1.17). Catalysed by cob(I)alamin adenosyltransferase: THITH_14990.
2. Adenosyl cobyrinate a,c diamide <=> Adenosyl cobyrinate hexaamide. Adenosyl cobyrinate a,c diamide + 4 L-Glutamine + 4 ATP + 4 H2O <=> Adenosyl cobyrinate hexaamide + 4 L-Glutamate + 4 Orthophosphate + 4 ADP (R05225, EC 6.3.5.10). Catalysed by adenosylcobyric acid synthase: THITH_14975.
3. Adenosyl cobyrinate hexaamide <=> Adenosyl cobinamide. ATP + Adenosyl cobyrinate hexaamide + (R)-1-Aminopropan-2-ol <=> ADP + Orthophosphate + Adenosyl cobinamide (R07302, EC 6.3.1.10). Catalysed by cobalamin biosynthesis protein CobC: THITH_14980; adenosylcobinamide-phosphate synthase: THITH_14985.
4. Adenosyl cobinamide <=> Adenosyl cobinamide phosphate. Adenosyl cobinamide + ATP <=> Adenosyl cobinamide phosphate + ADP (R05221, EC 2.7.1.156). Catalysed by adenosylcobinamide kinase / adenosylcobinamide-phosphate guanylyltransferase: THITH_14970. Alternatively: Adenosyl cobinamide + GTP <=> Adenosyl cobinamide phosphate + GDP (R06558, EC 2.7.1.156). Catalysed by adenosylcobinamide kinase / adenosylcobinamide-phosphate guanylyltransferase: THITH_14970.
Alternative to steps 3-4: Adenosyl cobyrinate hexaamide <=> Adenosyl cobinamide phosphate. Adenosyl cobyrinate hexaamide + D-1-Aminopropan-2-ol O-phosphate + ATP <=> Adenosyl cobinamide phosphate + ADP + Orthophosphate (R06529, EC 6.3.1.10). Catalysed by cobalamin biosynthesis protein CobC: THITH_14980; adenosylcobinamide-phosphate synthase: THITH_14985.
5. Adenosyl cobinamide phosphate <=> Adenosine-GDP-cobinamide. Adenosyl cobinamide phosphate + GTP <=> Adenosine-GDP-cobinamide + Diphosphate (R05222, EC 2.7.7.62). Catalysed by adenosylcobinamide kinase / adenosylcobinamide-phosphate guanylyltransferase: THITH_14970.
6. New starting compound: Dimethylbenzimidazole <=> N1-(5-Phospho-alpha-D-ribosyl)-5,6-dimethylbenzimidazole. Nicotinate D-ribonucleotide + Dimethylbenzimidazole <=> Nicotinate + N1-(5-Phospho-alpha-D-ribosyl)-5,6-dimethylbenzimidazole + H+ (R04148, EC 2.4.2.21). Catalysed by nicotinate-nucleotide--dimethylbenzimidazole phosphoribosyltransferase: THITH_14965.
7. N1-(5-Phospho-alpha-D-ribosyl)-5,6-dimethylbenzimidazole <=> alpha-Ribazole. N1-(5-Phospho-alpha-D-ribosyl)-5,6-dimethylbenzimidazole + H2O <=> alpha-Ribazole + Orthophosphate (R04594, EC 3.1.3.73). Catalysed by alpha-ribazole phosphatase: THITH_14960, THITH_15350.
8. Adenosine-GDP-cobinamide + alpha-Ribazole <=> Cobamide coenzyme. Cobamide coenzyme + GMP <=> Adenosine-GDP-cobinamide + alpha-Ribazole (R05223, EC 2.7.8.26). Catalysed by adenosylcobinamide-GDP ribazoletransferase: THITH_14955.

[Reaction sequence 9]
1. Malonyl-[acyl-carrier protein] <=> Malonyl-[acp] methyl ester. S-Adenosyl-L-methionine + Malonyl-[acyl-carrier protein] <=> S-Adenosyl-L-homocysteine + Malonyl-[acp] methyl ester (R09543, EC 2.1.1.197). Catalysed by malonyl-CoA O-methyltransferase: THITH_16530.
2. Malonyl-[acp] methyl ester <=> 3-Ketoglutaryl-[acp] methyl ester. Malonyl-[acp] methyl ester + Malonyl-[acyl-carrier protein] <=> 3-Ketoglutaryl-[acp] methyl ester + CO2 + Acyl-carrier protein (R10115, EC 2.3.1.179). Catalysed by 3-oxoacyl-[acyl-carrier-protein] synthase II: THITH_08735.

This pathway is Metabolic pathways - Thioalkalivibrio paradoxus.
KEGG pathway tti01100
Class: Pathway map
